Pathway: Biosynthesis of cofactors - Pirellula sp. SH-Sr6A
KEGG pathway pir01240
Organism: Pirellula sp. SH-Sr6A (Prokaryotes > Bacteria > Planctomycetota > Pirellula)
Genes are placed on KEGG's reference pathway by orthology. The organism may not use every step.
Class: Pathway map

[Heme biosynthesis, bacteria, glutamyl-tRNA => coproporphyrin III => heme (module M00926, complete in this genome)]
1. L-Glutamyl-tRNA(Glu) => (S)-4-Amino-5-oxopentanoate. L-Glutamyl-tRNA(Glu) + NADPH + H+ <=> (S)-4-Amino-5-oxopentanoate + tRNA(Glu) + NADP+ (R04109, EC 1.2.1.70). Catalysed by glutamyl-tRNA reductase: hemA (VN12_00275).
2. (S)-4-Amino-5-oxopentanoate => 5-Aminolevulinate. 5-Aminolevulinate <=> (S)-4-Amino-5-oxopentanoate (R02272, EC 5.4.3.8). Catalysed by glutamate-1-semialdehyde 2,1-aminomutase: kat (VN12_04510), hemL (VN12_10685).
3. 5-Aminolevulinate => Porphobilinogen. 2 5-Aminolevulinate <=> Porphobilinogen + 2 H2O (R00036, EC 4.2.1.24). Catalysed by porphobilinogen synthase: hemB_1 (VN12_03725), hemB_2 (VN12_24640).
4. Porphobilinogen => Hydroxymethylbilane. 4 Porphobilinogen + H2O <=> Hydroxymethylbilane + 4 Ammonia (R00084, EC 2.5.1.61). Catalysed by hydroxymethylbilane synthase: hemC (VN12_21650).
5. Hydroxymethylbilane => Uroporphyrinogen III. Hydroxymethylbilane <=> Uroporphyrinogen III + H2O (R03165, EC 4.2.1.75). Catalysed by uroporphyrinogen III methyltransferase / synthase: nasF (VN12_12730).
6. Uroporphyrinogen III => Coproporphyrinogen III. Uroporphyrinogen III <=> Coproporphyrinogen III + 4 CO2 (R03197, EC 4.1.1.37). Catalysed by uroporphyrinogen decarboxylase: hemE (VN12_11410).
7. Coproporphyrinogen III => Coproporphyrin III. Coproporphyrinogen III + 3 Oxygen <=> Coproporphyrin III + 3 Hydrogen peroxide (R04178, EC 1.3.3.15). Catalysed by protoporphyrinogen/coproporphyrinogen III oxidase: hemY (VN12_03710).
8. Coproporphyrin III => Fe-coproporphyrin III. Fe-coproporphyrin III + 2 H+ <=> Coproporphyrin III + Fe2+ (R11329, EC 4.99.1.9). Catalysed by protoporphyrin/coproporphyrin ferrochelatase: hemH (VN12_02650).
9. Fe-coproporphyrin III => Heme. Fe-coproporphyrin III + 2 Hydrogen peroxide <=> Heme + 2 CO2 + 4 H2O (R11522, EC 1.3.98.5). Catalysed by hydrogen peroxide-dependent heme synthase: VN12_21815.

[Menaquinone biosynthesis, futalosine pathway (module M00930, complete in this genome)]
1. Chorismate => 3-[(1-Carboxyvinyl)oxy]benzoate. Chorismate <=> 3-[(1-Carboxyvinyl)oxy]benzoate + H2O (R10666, EC 4.2.1.151). Catalysed by chorismate dehydratase: mqnA (VN12_12210).
2. 3-[(1-Carboxyvinyl)oxy]benzoate => 6-Amino-6-deoxyfutalosine. S-Adenosyl-L-methionine + 3-[(1-Carboxyvinyl)oxy]benzoate + H2O <=> 6-Amino-6-deoxyfutalosine + L-Methionine + HCO3- (R10667, EC 2.5.1.120). Catalysed by aminodeoxyfutalosine synthase: mqnE_2 (VN12_23070).
3. 6-Amino-6-deoxyfutalosine => Futalosine. 6-Amino-6-deoxyfutalosine + H2O <=> Futalosine + Ammonia (R10695, EC 3.5.4.40). Catalysed by aminodeoxyfutalosine deaminase: VN12_03375.
4. Futalosine => Dehypoxanthine futalosine. Futalosine + H2O <=> Dehypoxanthine futalosine + Hypoxanthine (R08587, EC 3.2.2.26). Catalysed by futalosine hydrolase: mqnB (VN12_00835).
5. Dehypoxanthine futalosine => Cyclic dehypoxanthine futalosine. Dehypoxanthine futalosine + S-Adenosyl-L-methionine <=> Cyclic dehypoxanthine futalosine + 5'-Deoxyadenosine + L-Methionine (R08588, EC 1.21.98.1). Catalysed by cyclic dehypoxanthinyl futalosine synthase: mqnE_1 (VN12_12215).
6. Cyclic dehypoxanthine futalosine => 1,4-Dihydroxy-6-naphthoate. Cyclic dehypoxanthine futalosine <=> 1,4-Dihydroxy-6-naphthoate + Glycerone (R08589, EC 4.1.99.29). Catalysed by 5,8-dihydroxy-2-naphthoate synthase: mqnD (VN12_00840).

[Pyrimidine ribonucleotide biosynthesis, UMP => UDP/UTP,CDP/CTP (module M00052, complete in this genome)]
1. UMP <=> UDP. ATP + UMP <=> ADP + UDP (R00158, EC 2.7.4.22). Catalysed by uridylate kinase: pyrH (VN12_21725).
2. UDP <=> UTP. ATP + UDP <=> ADP + UTP (R00156, EC 2.7.4.6). Catalysed by nucleoside-diphosphate kinase: ndk (VN12_13365).
3. UTP => CTP. ATP + UTP + Ammonia <=> ADP + Orthophosphate + CTP (R00571, EC 6.3.4.2). Catalysed by CTP synthase: pyrG (VN12_18505). Alternatively: ATP + UTP + L-Glutamine + H2O <=> ADP + Orthophosphate + CTP + L-Glutamate (R00573, EC 6.3.4.2). Catalysed by CTP synthase: pyrG.
4. CTP <=> CDP. ATP + CDP <=> ADP + CTP (R00570, EC 2.7.4.6). Catalysed by nucleoside-diphosphate kinase: ndk.

[NAD biosynthesis, aspartate => quinolinate => NAD (module M00115, complete in this genome)]
1. L-Aspartate => Iminoaspartate. L-Aspartate + Oxygen <=> Iminoaspartate + Hydrogen peroxide (R00481, EC 1.4.3.16). Catalysed by L-aspartate oxidase: nadB (VN12_12955).
2. Iminoaspartate => Quinolinate. Quinolinate + 2 H2O + Orthophosphate <=> Iminoaspartate + Glycerone phosphate (R04292, EC 2.5.1.72). Catalysed by quinolinate synthase: nadA (VN12_19215).
3. Quinolinate => Nicotinate D-ribonucleotide. Nicotinate D-ribonucleotide + Diphosphate + CO2 <=> Quinolinate + 5-Phospho-alpha-D-ribose 1-diphosphate (R03348, EC 2.4.2.19). Catalysed by nicotinate-nucleotide pyrophosphorylase (carboxylating): nadC (VN12_09370).
4. Nicotinate D-ribonucleotide => Deamino-NAD+. ATP + Nicotinate D-ribonucleotide <=> Diphosphate + Deamino-NAD+ (R03005, EC 2.7.7.18). Catalysed by nicotinate-nucleotide adenylyltransferase: nadD (VN12_17390).
5. Deamino-NAD+ => NAD+. ATP + Deamino-NAD+ + L-Glutamine + H2O <=> AMP + Diphosphate + NAD+ + L-Glutamate (R00257, EC 6.3.5.1). Catalysed by NAD+ synthase (glutamine-hydrolysing): nadE (VN12_14045).

[Pantothenate biosynthesis, valine/L-aspartate => pantothenate (module M00119, complete in this genome)]
1. L-Valine <=> 3-Methyl-2-oxobutanoic acid. L-Valine + 2-Oxoglutarate <=> 3-Methyl-2-oxobutanoic acid + L-Glutamate (R01214, EC 2.6.1.42). Catalysed by branched-chain amino acid aminotransferase: VN12_05070, ilvE (VN12_19340).
2. 3-Methyl-2-oxobutanoic acid => 2-Dehydropantoate. 5,10-Methylenetetrahydrofolate + 3-Methyl-2-oxobutanoic acid + H2O <=> Tetrahydrofolate + 2-Dehydropantoate (R01226, EC 2.1.2.11). Catalysed by 3-methyl-2-oxobutanoate hydroxymethyltransferase: panB_1 (VN12_05150), panB_2 (VN12_20605).
3. 2-Dehydropantoate => (R)-Pantoate. (R)-Pantoate + NADP+ <=> 2-Dehydropantoate + NADPH + H+ (R02472, EC 1.1.1.169). Catalysed by 2-dehydropantoate 2-reductase: panE (VN12_11555).
4. New starting compound: L-Aspartate => beta-Alanine. L-Aspartate <=> beta-Alanine + CO2 (R00489, EC 4.1.1.11). Catalysed by aspartate 1-decarboxylase: panD (VN12_20115).
5. (R)-Pantoate + beta-Alanine => Pantothenate. ATP + (R)-Pantoate + beta-Alanine <=> AMP + Diphosphate + Pantothenate (R02473, EC 6.3.2.1). Catalysed by pantoate--beta-alanine ligase: panC (VN12_18645).

[Coenzyme A biosynthesis, pantothenate => CoA (module M00120, complete in this genome)]
1. Pantothenate => D-4'-Phosphopantothenate. ATP + Pantothenate <=> ADP + D-4'-Phosphopantothenate (R03018, EC 2.7.1.33). Catalysed by type III pantothenate kinase: coaX (VN12_03885).
2. D-4'-Phosphopantothenate => (R)-4'-Phosphopantothenoyl-L-cysteine. CTP + D-4'-Phosphopantothenate + L-Cysteine <=> CMP + Diphosphate + (R)-4'-Phosphopantothenoyl-L-cysteine (R04231, EC 6.3.2.5). Catalysed by phosphopantothenoylcysteine decarboxylase / phosphopantothenate---cysteine ligase: coaBC_2 (VN12_01700).
3. (R)-4'-Phosphopantothenoyl-L-cysteine => Pantetheine 4'-phosphate. (R)-4'-Phosphopantothenoyl-L-cysteine <=> Pantetheine 4'-phosphate + CO2 (R03269, EC 4.1.1.36). Catalysed by phosphopantothenoylcysteine decarboxylase / phosphopantothenate---cysteine ligase: coaBC_2.
4. Pantetheine 4'-phosphate => Dephospho-CoA. ATP + Pantetheine 4'-phosphate <=> Diphosphate + Dephospho-CoA (R03035, EC 2.7.7.3). Catalysed by pantetheine-phosphate adenylyltransferase: coaD (VN12_18400).
5. Dephospho-CoA => CoA. ATP + Dephospho-CoA <=> ADP + CoA (R00130, EC 2.7.1.24). Catalysed by dephospho-CoA kinase: coaE (VN12_27075).

[Biotin biosynthesis, pimeloyl-ACP/CoA => biotin (module M00123, complete in this genome)]
1. Pimeloyl-[acyl-carrier protein] => 8-Amino-7-oxononanoate. Pimeloyl-[acyl-carrier protein] + L-Alanine <=> 8-Amino-7-oxononanoate + Acyl-carrier protein + CO2 (R10124, EC 2.3.1.47). Catalysed by 8-amino-7-oxononanoate synthase: bioF (VN12_19125).
2. New starting compound: Pimeloyl-CoA => 8-Amino-7-oxononanoate. Pimeloyl-CoA + L-Alanine <=> 8-Amino-7-oxononanoate + CoA + CO2 (R03210, EC 2.3.1.47). Catalysed by 8-amino-7-oxononanoate synthase: bioF.
3. 8-Amino-7-oxononanoate => 7,8-Diaminononanoate. S-Adenosyl-L-methionine + 8-Amino-7-oxononanoate <=> S-Adenosyl-4-methylthio-2-oxobutanoate + 7,8-Diaminononanoate (R03231, EC 2.6.1.62). Catalysed by adenosylmethionine---8-amino-7-oxononanoate aminotransferase: bioK (VN12_21945).
4. 7,8-Diaminononanoate => Dethiobiotin. ATP + 7,8-Diaminononanoate + CO2 <=> ADP + Orthophosphate + Dethiobiotin (R03182, EC 6.3.3.3). Catalysed by dethiobiotin synthetase: bioD1 (VN12_12065).
5. Dethiobiotin => Biotin. Dethiobiotin + Sulfur donor + 2 S-Adenosyl-L-methionine + 2 e- + 2 H+ <=> Biotin + 2 L-Methionine + 2 5'-Deoxyadenosine (R01078, EC 2.8.1.6). Catalysed by biotin synthase: bioB (VN12_17705).

[Molybdenum cofactor biosynthesis, GTP => molybdenum cofactor (module M00880, complete in this genome)]
1. GTP => (8S)-3',8-Cyclo-7,8-dihydroguanosine 5'-triphosphate. GTP + S-Adenosyl-L-methionine + Reduced acceptor <=> (8S)-3',8-Cyclo-7,8-dihydroguanosine 5'-triphosphate + 5'-Deoxyadenosine + L-Methionine + Acceptor (R09394, EC 4.1.99.22). Catalysed by GTP 3',8-cyclase: moaA_1 (VN12_07955).
2. (8S)-3',8-Cyclo-7,8-dihydroguanosine 5'-triphosphate => Precursor Z. (8S)-3',8-Cyclo-7,8-dihydroguanosine 5'-triphosphate + H2O <=> Precursor Z + Diphosphate (R11372, EC 4.6.1.17). Catalysed by cyclic pyranopterin monophosphate synthase: moaC2 (VN12_26980).
3. Precursor Z => Molybdopterin. Precursor Z + 2 Thiocarboxy-[sulfur-carrier protein] <=> Molybdopterin + 2 Sulfur-carrier protein (R09395, EC 2.8.1.12). Catalysed by molybdopterin synthase catalytic subunit: moaE (VN12_07960).
4. Molybdopterin => Adenylated molybdopterin. ATP + Molybdopterin <=> Diphosphate + Adenylated molybdopterin (R09726, EC 2.7.7.75). Catalysed by molybdopterin adenylyltransferase: moaB (VN12_21315).
5. Adenylated molybdopterin => Molybdoenzyme molybdenum cofactor. Adenylated molybdopterin + Molybdate <=> Molybdoenzyme molybdenum cofactor + AMP + H2O (R09735, EC 2.10.1.1). Catalysed by molybdopterin molybdotransferase: moeA (VN12_01035).

[Adenine ribonucleotide biosynthesis, IMP => ADP,ATP (module M00049, complete in this genome)]
1. IMP => N6-(1,2-Dicarboxyethyl)-AMP. GTP + IMP + L-Aspartate <=> GDP + Orthophosphate + N6-(1,2-Dicarboxyethyl)-AMP (R01135, EC 6.3.4.4). Catalysed by adenylosuccinate synthase: purA (VN12_10675).
2. N6-(1,2-Dicarboxyethyl)-AMP => AMP. N6-(1,2-Dicarboxyethyl)-AMP <=> Fumarate + AMP (R01083, EC 4.3.2.2). Catalysed by adenylosuccinate lyase: purB (VN12_22275).
3. AMP => ADP. ATP + AMP <=> 2 ADP (R00127, EC 2.7.4.3). Catalysed by adenylate kinase: adk (VN12_20245).
4. ADP => ATP. ATP + NDP <=> ADP + Nucleoside triphosphate (R00331, EC 2.7.4.6). Catalysed by nucleoside-diphosphate kinase: ndk.

[Heme biosynthesis, plants and bacteria, glutamate => heme (module M00121, partly present)]
1. L-Glutamate => L-Glutamyl-tRNA(Glu). tRNA(Glu) + L-Glutamate + ATP <=> L-Glutamyl-tRNA(Glu) + Diphosphate + AMP (R05578, EC 6.1.1.17). Catalysed by glutamyl-tRNA synthetase: gltX (VN12_13570), gltX1 (VN12_20995).
2. L-Glutamyl-tRNA(Glu) => (S)-4-Amino-5-oxopentanoate. Reaction R04109 (hemA), as in step 1 of module M00926.
3. (S)-4-Amino-5-oxopentanoate => 5-Aminolevulinate. Reaction R02272 (kat, hemL), as in step 2 of module M00926.
4. 5-Aminolevulinate => Porphobilinogen. Reaction R00036 (hemB_1, hemB_2), as in step 3 of module M00926.
5. Porphobilinogen => Hydroxymethylbilane. Reaction R00084 (hemC), as in step 4 of module M00926.
6. Hydroxymethylbilane => Uroporphyrinogen III. Reaction R03165 (nasF), as in step 5 of module M00926.
7. Uroporphyrinogen III => Coproporphyrinogen III. Reaction R03197 (hemE), as in step 6 of module M00926.
8. Coproporphyrinogen III => Protoporphyrinogen IX. Reaction R03220 or R06895. No gene is listed for this step.
9. Protoporphyrinogen IX => Protoporphyrin. Protoporphyrinogen IX + 3 Oxygen <=> Protoporphyrin + 3 Hydrogen peroxide (R03222, EC 1.3.3.4). Catalysed by protoporphyrinogen/coproporphyrinogen III oxidase: hemY.
10. Protoporphyrin => Heme. Protoporphyrin + Fe2+ <=> Heme + 2 H+ (R00310, EC 4.98.1.1). Catalysed by protoporphyrin/coproporphyrin ferrochelatase: hemH.

[Riboflavin biosynthesis, plants and bacteria, GTP => riboflavin/FMN/FAD (module M00125, partly present)]
1. GTP => 2,5-Diamino-6-(5-phospho-D-ribosylamino)pyrimidin-4(3H)-one. GTP + 4 H2O <=> Formate + 2,5-Diamino-6-(5-phospho-D-ribosylamino)pyrimidin-4(3H)-one + 2 Orthophosphate (R00425, EC 3.5.4.25). Catalysed by 3,4-dihydroxy 2-butanone 4-phosphate synthase / GTP cyclohydrolase II: ribBA (VN12_09070).
2. 2,5-Diamino-6-(5-phospho-D-ribosylamino)pyrimidin-4(3H)-one => 5-Amino-6-(5'-phosphoribosylamino)uracil. 2,5-Diamino-6-(5-phospho-D-ribosylamino)pyrimidin-4(3H)-one + H2O <=> 5-Amino-6-(5'-phosphoribosylamino)uracil + Ammonia (R03459, EC 3.5.4.26). Catalysed by diaminohydroxyphosphoribosylaminopyrimidine deaminase / 5-amino-6-(5-phosphoribosylamino)uracil reductase: ribD (VN12_02585).
3. 5-Amino-6-(5'-phosphoribosylamino)uracil => 5-Amino-6-(5'-phospho-D-ribitylamino)uracil. 5-Amino-6-(5'-phospho-D-ribitylamino)uracil + NADP+ <=> 5-Amino-6-(5'-phosphoribosylamino)uracil + NADPH + H+ (R03458, EC 1.1.1.193). Catalysed by diaminohydroxyphosphoribosylaminopyrimidine deaminase / 5-amino-6-(5-phosphoribosylamino)uracil reductase: ribD.
4. 5-Amino-6-(5'-phospho-D-ribitylamino)uracil => 5-Amino-6-(1-D-ribitylamino)uracil. Reaction R07280. No gene is listed for this step.
5. New starting compound: D-Ribulose 5-phosphate => L-3,4-Dihydroxybutan-2-one 4-phosphate. D-Ribulose 5-phosphate <=> L-3,4-Dihydroxybutan-2-one 4-phosphate + Formate (R07281, EC 4.1.99.12). Catalysed by 3,4-dihydroxy 2-butanone 4-phosphate synthase / GTP cyclohydrolase II: ribBA.
6. 5-Amino-6-(1-D-ribitylamino)uracil + L-3,4-Dihydroxybutan-2-one 4-phosphate => 6,7-Dimethyl-8-(D-ribityl)lumazine. 5-Amino-6-(1-D-ribitylamino)uracil + L-3,4-Dihydroxybutan-2-one 4-phosphate <=> 6,7-Dimethyl-8-(D-ribityl)lumazine + 2 H2O + Orthophosphate (R04457, EC 2.5.1.78). Catalysed by 6,7-dimethyl-8-ribityllumazine synthase: ribH (VN12_10800).
7. 6,7-Dimethyl-8-(D-ribityl)lumazine => Riboflavin. 2 6,7-Dimethyl-8-(D-ribityl)lumazine <=> Riboflavin + 5-Amino-6-(1-D-ribitylamino)uracil (R00066, EC 2.5.1.9). Catalysed by riboflavin synthase: ribE (VN12_22270).
8. Riboflavin => FMN. ATP + Riboflavin <=> ADP + FMN (R00549, EC 2.7.1.26). Catalysed by riboflavin kinase / FMN adenylyltransferase: ribF (VN12_07600).
9. FMN => FAD. ATP + FMN <=> Diphosphate + FAD (R00161, EC 2.7.7.2). Catalysed by riboflavin kinase / FMN adenylyltransferase: ribF.

[Pimeloyl-ACP biosynthesis, BioC-BioH pathway, malonyl-ACP => pimeloyl-ACP (module M00572, partly present)]
1. Malonyl-[acyl-carrier protein] => Malonyl-[acp] methyl ester. Reaction R09543. No gene is listed for this step.
2. Malonyl-[acp] methyl ester => 3-Ketoglutaryl-[acp] methyl ester. Malonyl-[acp] methyl ester + Malonyl-[acyl-carrier protein] <=> 3-Ketoglutaryl-[acp] methyl ester + CO2 + Acyl-carrier protein (R10115, EC 2.3.1.179). Catalysed by 3-oxoacyl-[acyl-carrier-protein] synthase II: fabF_1 (VN12_07045), fabF_2 (VN12_10645), fabF_3 (VN12_14070), fabF_4 (VN12_18105), fabF_5 (VN12_20435).
3. 3-Ketoglutaryl-[acp] methyl ester => 3-Hydroxyglutaryl-[acp] methyl ester. 3-Ketoglutaryl-[acp] methyl ester + NADPH + H+ <=> 3-Hydroxyglutaryl-[acp] methyl ester + NADP+ (R10116, EC 1.1.1.100). Catalysed by 3-oxoacyl-[acyl-carrier protein] reductase: fabG_3 (VN12_05330), fabG_4 (VN12_07000), fabG_5 (VN12_07240), fabG_6 (VN12_08545), fabG_7 (VN12_09805).
4. 3-Hydroxyglutaryl-[acp] methyl ester => Enoylglutaryl-[acp] methyl ester. 3-Hydroxyglutaryl-[acp] methyl ester <=> Enoylglutaryl-[acp] methyl ester + H2O (R10117, EC 4.2.1.59). Catalysed by 3-hydroxyacyl-[acyl-carrier-protein] dehydratase: fabZ_1 (VN12_11205), fabZ_2 (VN12_12970), fabZ_3 (VN12_14075), fabZ_4 (VN12_21855).
5. Enoylglutaryl-[acp] methyl ester => Glutaryl-[acp] methyl ester. Enoylglutaryl-[acp] methyl ester + NADPH + H+ <=> Glutaryl-[acp] methyl ester + NADP+ (R10118, EC 1.3.1.10). Catalysed by enoyl-[acyl-carrier protein] reductase I: fabI_1 (VN12_07860), fabI_2 (VN12_12275).
6. Glutaryl-[acp] methyl ester => 3-Ketopimeloyl-[acp] methyl ester. Glutaryl-[acp] methyl ester + Malonyl-[acyl-carrier protein] <=> 3-Ketopimeloyl-[acp] methyl ester + CO2 + Acyl-carrier protein (R10119, EC 2.3.1.179). Catalysed by 3-oxoacyl-[acyl-carrier-protein] synthase II: fabF_1, fabF_2, fabF_3, fabF_4, fabF_5.
7. 3-Ketopimeloyl-[acp] methyl ester => 3-Hydroxypimeloyl-[acp] methyl ester. 3-Ketopimeloyl-[acp] methyl ester + NADPH + H+ <=> 3-Hydroxypimeloyl-[acp] methyl ester + NADP+ (R10120, EC 1.1.1.100). Catalysed by 3-oxoacyl-[acyl-carrier protein] reductase: fabG_3, fabG_4, fabG_5, fabG_6, fabG_7.
8. 3-Hydroxypimeloyl-[acp] methyl ester => Enoylpimeloyl-[acp] methyl ester. 3-Hydroxypimeloyl-[acp] methyl ester <=> Enoylpimeloyl-[acp] methyl ester + H2O (R10121, EC 4.2.1.59). Catalysed by 3-hydroxyacyl-[acyl-carrier-protein] dehydratase: fabZ_1, fabZ_2, fabZ_3, fabZ_4.
9. Enoylpimeloyl-[acp] methyl ester => Pimeloyl-[acyl-carrier protein] methyl ester. Enoylpimeloyl-[acp] methyl ester + NADPH + H+ <=> Pimeloyl-[acyl-carrier protein] methyl ester + NADP+ (R10122, EC 1.3.1.10). Catalysed by enoyl-[acyl-carrier protein] reductase I: fabI_1, fabI_2.
10. Pimeloyl-[acyl-carrier protein] methyl ester => Pimeloyl-[acyl-carrier protein]. Reaction R09725. No gene is listed for this step.

[De novo pyrimidine biosynthesis, glutamine (+ PRPP) => UMP (module M00051, partly present)]
1. L-Glutamine => Carbamoyl phosphate. 2 ATP + L-Glutamine + HCO3- + H2O <=> 2 ADP + Orthophosphate + L-Glutamate + Carbamoyl phosphate (R00575, EC 6.3.5.5). Catalysed by carbamoyl-phosphate synthase large subunit: carB (VN12_11310); carbamoyl-phosphate synthase small subunit: carA (VN12_01310).
2. Carbamoyl phosphate => N-Carbamoyl-L-aspartate. Carbamoyl phosphate + L-Aspartate <=> Orthophosphate + N-Carbamoyl-L-aspartate (R01397, EC 2.1.3.2). Catalysed by aspartate carbamoyltransferase catalytic subunit: pyrB (VN12_02385).
3. N-Carbamoyl-L-aspartate => (S)-Dihydroorotate. (S)-Dihydroorotate + H2O <=> N-Carbamoyl-L-aspartate (R01993, EC 3.5.2.3). Catalysed by dihydroorotase: pyrC (VN12_03815).
4. (S)-Dihydroorotate => Orotate. (S)-Dihydroorotate + NAD+ <=> Orotate + H+ + NADH (R01869, EC 1.3.1.14). Catalysed by dihydroorotate dehydrogenase electron transfer subunit: pyrK (VN12_12690); dihydroorotate dehydrogenase (NAD+) catalytic subunit: pyrD (VN12_11175).
5. Orotate + 5-Phospho-alpha-D-ribose 1-diphosphate => Orotidine 5'-phosphate. Orotidine 5'-phosphate + Diphosphate <=> Orotate + 5-Phospho-alpha-D-ribose 1-diphosphate (R01870, EC 2.4.2.10). Catalysed by orotate phosphoribosyltransferase: pyrE (VN12_14185).
6. Orotidine 5'-phosphate => UMP. Orotidine 5'-phosphate <=> UMP + CO2 (R00965, EC 4.1.1.23). Catalysed by orotidine-5'-phosphate decarboxylase: VN12_01580.

[Thiamine biosynthesis, prokaryotes, AIR (+ DXP/glycine) => TMP/TPP (module M00895, partly present)]
1. Sulfur-carrier protein => Adenylyl-[sulfur-carrier protein]. Reaction R07459. No gene is listed for this step.
2. Adenylyl-[sulfur-carrier protein] => Thiocarboxy-[sulfur-carrier protein]. Reaction R07461. No gene is listed for this step.
3. New starting compound: Glycine => Iminoglycine. Glycine + Oxygen <=> Iminoglycine + Hydrogen peroxide (R07463, EC 1.4.3.19). Catalysed by glycine oxidase: hcnC (VN12_01120).
4. 1-Deoxy-D-xylulose 5-phosphate + Iminoglycine + Thiocarboxy-[sulfur-carrier protein] => 2-[(2R,5Z)-2-Carboxy-4-methylthiazol-5(2H)-ylidene]ethyl phosphate. 1-Deoxy-D-xylulose 5-phosphate + Iminoglycine + Thiocarboxy-[sulfur-carrier protein] <=> 2-[(2R,5Z)-2-Carboxy-4-methylthiazol-5(2H)-ylidene]ethyl phosphate + Sulfur-carrier protein + 2 H2O (R10247, EC 2.8.1.10). Catalysed by thiazole synthase: thiG (VN12_23615).
5. 2-[(2R,5Z)-2-Carboxy-4-methylthiazol-5(2H)-ylidene]ethyl phosphate => 2-(2-Carboxy-4-methylthiazol-5-yl)ethyl phosphate. Reaction R09977. No gene is listed for this step.
6. New starting compound: Aminoimidazole ribotide => 4-Amino-2-methyl-5-(phosphooxymethyl)pyrimidine. Aminoimidazole ribotide + S-Adenosyl-L-methionine <=> 4-Amino-2-methyl-5-(phosphooxymethyl)pyrimidine + 5'-Deoxyadenosine + L-Methionine + Formate + CO (R03472, EC 4.1.99.17). Catalysed by phosphomethylpyrimidine synthase: thiC (VN12_17205).
7. 4-Amino-2-methyl-5-(phosphooxymethyl)pyrimidine => 4-Amino-5-hydroxymethyl-2-methylpyrimidine diphosphate. ATP + 4-Amino-2-methyl-5-(phosphooxymethyl)pyrimidine <=> ADP + 4-Amino-5-hydroxymethyl-2-methylpyrimidine diphosphate (R04509, EC 2.7.4.7). Catalysed by hydroxymethylpyrimidine/phosphomethylpyrimidine kinase: thiD (VN12_01890).
8. 4-Amino-5-hydroxymethyl-2-methylpyrimidine diphosphate + 2-(2-Carboxy-4-methylthiazol-5-yl)ethyl phosphate => Thiamin monophosphate. 4-Amino-5-hydroxymethyl-2-methylpyrimidine diphosphate + 2-(2-Carboxy-4-methylthiazol-5-yl)ethyl phosphate <=> Thiamin monophosphate + Diphosphate + CO2 (R10712, EC 2.5.1.3). Catalysed by thiamine-phosphate pyrophosphorylase: thiE (VN12_11005).
9. Thiamin monophosphate => Thiamin diphosphate. ATP + Thiamin monophosphate <=> ADP + Thiamin diphosphate (R00617, EC 2.7.4.16). Catalysed by thiamine-monophosphate kinase: thiL (VN12_23665).

[C1-unit interconversion, prokaryotes (module M00140, partly present)]
1. Tetrahydrofolate => 5,10-Methylenetetrahydrofolate. 5,10-Methylenetetrahydrofolate + Glycine + H2O <=> Tetrahydrofolate + L-Serine (R00945, EC 2.1.2.1). Catalysed by glycine hydroxymethyltransferase: glyA (VN12_00035).
2. 5,10-Methylenetetrahydrofolate <=> 5,10-Methenyltetrahydrofolate. 5,10-Methylenetetrahydrofolate + NADP+ <=> 5,10-Methenyltetrahydrofolate + NADPH (R01220, EC 1.5.1.5). Catalysed by methylenetetrahydrofolate/methylenetetrahydromethanopterin dehydrogenase (NADP+): mtdA (VN12_15785); methylenetetrahydrofolate dehydrogenase (NADP+) / methenyltetrahydrofolate cyclohydrolase: folD (VN12_21640).
3. 5,10-Methenyltetrahydrofolate <=> 10-Formyltetrahydrofolate. 5,10-Methenyltetrahydrofolate + H2O <=> 10-Formyltetrahydrofolate + H+ (R01655, EC 3.5.4.9). Catalysed by methylenetetrahydrofolate dehydrogenase (NADP+) / methenyltetrahydrofolate cyclohydrolase: folD.
4. 10-Formyltetrahydrofolate => Tetrahydrofolate. Reaction R00943. No gene is listed for this step.

[Lipoic acid biosynthesis, plants and bacteria, octanoyl-ACP => dihydrolipoyl-E2/H (module M00881, partly present)]
1. Octanoyl-[acp] => [Lipoyl-carrier protein E2]-N6-octanoyl-L-lysine. Reaction R12427. No gene is listed for this step.
2. [Lipoyl-carrier protein E2]-N6-octanoyl-L-lysine => Enzyme N6-(dihydrolipoyl)lysine. [Lipoyl-carrier protein E2]-N6-octanoyl-L-lysine + [Fe-S] cluster scaffold protein carrying a [4Fe-4S]2+ cluster + 2 S-Adenosyl-L-methionine + 2 Reduced [2Fe-2S] ferredoxin + 8 H+ <=> Enzyme N6-(dihydrolipoyl)lysine + [Fe-S] cluster scaffold protein + 2 Hydrogen sulfide + 4 Fe2+ + 2 L-Methionine + 2 5'-Deoxyadenosine + 2 Oxidized [2Fe-2S] ferredoxin (R12423, EC 2.8.1.8). Catalysed by lipoyl synthase: lipA (VN12_07290).
3. From the substrate of step 1: Octanoyl-[acp] => [Glycine cleavage system H]-N6-octanoyl-L-lysine. Octanoyl-[acp] + Glycine cleavage system H <=> [Glycine cleavage system H]-N6-octanoyl-L-lysine + Acyl-carrier protein (R12428, EC 2.3.1.181). Catalysed by lipoyl(octanoyl) transferase: lipM (VN12_04620).
4. [Glycine cleavage system H]-N6-octanoyl-L-lysine => Dihydrolipoylprotein. [Glycine cleavage system H]-N6-octanoyl-L-lysine + [Fe-S] cluster scaffold protein carrying a [4Fe-4S]2+ cluster + 2 S-Adenosyl-L-methionine + 2 Reduced [2Fe-2S] ferredoxin + 8 H+ <=> Dihydrolipoylprotein + [Fe-S] cluster scaffold protein + 2 Hydrogen sulfide + 4 Fe2+ + 2 L-Methionine + 2 5'-Deoxyadenosine + 2 Oxidized [2Fe-2S] ferredoxin (R12424, EC 2.8.1.8). Catalysed by lipoyl synthase: lipA.

[Further reactions]
* Uroporphyrinogen III => Precorrin 2. 2 S-Adenosyl-L-methionine + Uroporphyrinogen III <=> 2 S-Adenosyl-L-homocysteine + Precorrin 2 (R03194, EC 2.1.1.107). Catalysed by uroporphyrinogen III methyltransferase / synthase: nasF.
* Sirohydrochlorin => Cobalt-sirohydrochlorin. Sirohydrochlorin + Cobalt ion <=> Cobalt-sirohydrochlorin + 2 H+ (R05807, EC 4.99.1.3). Catalysed by sirohydrochlorin cobaltochelatase: cbiX (VN12_19855).
* Cobalt-dihydro-precorrin 6 => Cobalt-precorrin 7. Cobalt-dihydro-precorrin 6 + S-Adenosyl-L-methionine <=> Cobalt-precorrin 7 + S-Adenosyl-L-homocysteine + CO2 (R07774, EC 2.1.1.196). Catalysed by precorrin-6B C5,15-methyltransferase / cobalt-precorrin-6B C5,C15-methyltransferase: cobL (VN12_14845).
* Cobalt-precorrin 7 => Cobalt-precorrin 8. Cobalt-precorrin 7 + S-Adenosyl-L-methionine <=> Cobalt-precorrin 8 + S-Adenosyl-L-homocysteine (R07775, EC 2.1.1.289). Catalysed by precorrin-6B C5,15-methyltransferase / cobalt-precorrin-6B C5,C15-methyltransferase: cobL.
* Precorrin 6Y => Precorrin 8X. 2 S-Adenosyl-L-methionine + Precorrin 6Y <=> 2 S-Adenosyl-L-homocysteine + Precorrin 8X + CO2 (R05149, EC 2.1.1.132). Catalysed by precorrin-6B C5,15-methyltransferase / cobalt-precorrin-6B C5,C15-methyltransferase: cobL.
* Hydrogenobyrinate a,c diamide => Cob(II)yrinate a,c diamide. Hydrogenobyrinate a,c diamide + Cobalt ion + ATP + H2O <=> Cob(II)yrinate a,c diamide + Orthophosphate + ADP + H+ (R05227, EC 6.6.1.2). Catalysed by cobaltochelatase CobN: cobN (VN12_12560).
* Demethylmenaquinol => Menaquinol. Demethylmenaquinol + S-Adenosyl-L-methionine <=> Menaquinol + S-Adenosyl-L-homocysteine (R09736, EC 2.1.1.163). Catalysed by demethylmenaquinone methyltransferase / 2-methoxy-6-polyprenyl-1,4-benzoquinol methylase: ubiE_3 (VN12_23055).
* 4-Hydroxybenzoate + all-trans-Polyprenyl diphosphate => 4-Hydroxy-3-polyprenylbenzoate. all-trans-Polyprenyl diphosphate + 4-Hydroxybenzoate <=> 4-Hydroxy-3-polyprenylbenzoate + Diphosphate (R05000, EC 2.5.1.39). Catalysed by 4-hydroxybenzoate polyprenyltransferase: ubiA (VN12_23065).
* 4-Hydroxy-3-polyprenylbenzoate => 2-Polyprenylphenol. 2-Polyprenylphenol + CO2 <=> 4-Hydroxy-3-polyprenylbenzoate (R04985, EC 4.1.1.98). Catalysed by 4-hydroxy-3-polyprenylbenzoate decarboxylase: VN12_14900; flavin prenyltransferase: VN12_23060.
* 2-Methoxy-6-all-trans-polyprenyl-1,4-benzoquinol => 5-Methoxy-2-methyl-3-(all-trans-polyprenyl)benzene-1,4-diol. S-Adenosyl-L-methionine + 2-Methoxy-6-all-trans-polyprenyl-1,4-benzoquinol <=> S-Adenosyl-L-homocysteine + 5-Methoxy-2-methyl-3-(all-trans-polyprenyl)benzene-1,4-diol (R09737, EC 2.1.1.201). Catalysed by demethylmenaquinone methyltransferase / 2-methoxy-6-polyprenyl-1,4-benzoquinol methylase: ubiE_3.
* Cob(II)yrinate a,c diamide => Adenosyl cobyrinate a,c diamide. 2 ATP + 2 Cob(II)yrinate a,c diamide + [Reduced NADPH---hemoprotein reductase] <=> 2 Triphosphate + 2 Adenosyl cobyrinate a,c diamide + [Oxidized NADPH---hemoprotein reductase] (R12184, EC 2.5.1.17). Catalysed by cob(I)alamin adenosyltransferase: yvqK (VN12_01560).
* Dimethylbenzimidazole => N1-(5-Phospho-alpha-D-ribosyl)-5,6-dimethylbenzimidazole. Nicotinate D-ribonucleotide + Dimethylbenzimidazole <=> Nicotinate + N1-(5-Phospho-alpha-D-ribosyl)-5,6-dimethylbenzimidazole + H+ (R04148, EC 2.4.2.21). Catalysed by nicotinate-nucleotide--dimethylbenzimidazole phosphoribosyltransferase: cobT (VN12_17260).
* D-Fructose 6-phosphate => D-Mannose 6-phosphate. D-Mannose 6-phosphate <=> D-Fructose 6-phosphate (R00772, EC 5.3.1.8). Catalysed by mannose-6-phosphate isomerase: yvyI (VN12_09135).
* GDP-mannose <=> GDP-L-galactose (R00889, EC 5.1.3.18). Catalysed by GDP-D-mannose 3', 5'-epimerase: chmD (VN12_07765).
* 6-(Hydroxymethyl)-7,8-dihydropterin => Dihydropteroate. 6-(Hydroxymethyl)-7,8-dihydropterin + 4-Aminobenzoate <=> Dihydropteroate + H2O (R03066, EC 2.5.1.15). Catalysed by dihydropteroate synthase: folP (VN12_21605).
* 6-Hydroxymethyl-7,8-dihydropterin diphosphate => Dihydropteroate. 6-Hydroxymethyl-7,8-dihydropterin diphosphate + 4-Aminobenzoate <=> Diphosphate + Dihydropteroate (R03067, EC 2.5.1.15). Catalysed by dihydropteroate synthase: folP.
* Dihydropteroate => Dihydrofolate. ATP + Dihydropteroate + L-Glutamate <=> ADP + Orthophosphate + Dihydrofolate (R02237, EC 6.3.2.12, 6.3.2.17). Catalysed by dihydrofolate synthase / folylpolyglutamate synthase: fgs (VN12_25640).
* Dihydrofolate <=> Tetrahydrofolate. Tetrahydrofolate + NAD+ <=> Dihydrofolate + NADH + H+ (R00936, EC 1.5.1.3). Catalysed by dihydrofolate reductase: dfrA (VN12_10465).
* Dihydrofolate <=> Tetrahydrofolate. Tetrahydrofolate + NADP+ <=> Dihydrofolate + NADPH + H+ (R00939, EC 1.5.1.3). Catalysed by dihydrofolate reductase: dfrA.
* D-Glucose 1-phosphate => UDP-glucose. UTP + D-Glucose 1-phosphate <=> Diphosphate + UDP-glucose (R00289, EC 2.7.7.9). Catalysed by UTP--glucose-1-phosphate uridylyltransferase: gtaB (VN12_19885).
* UDP-glucose => UDP-glucuronate. UDP-glucose + H2O + 2 NAD+ <=> UDP-glucuronate + 2 NADH + 2 H+ (R00286, EC 1.1.1.22). Catalysed by UDPglucose 6-dehydrogenase: tuaD (VN12_11885).
* L-Gulonate => L-Gulono-1,4-lactone. L-Gulono-1,4-lactone + H2O <=> L-Gulonate (R02933, EC 3.1.1.17). Catalysed by gluconolactonase: gnl_1 (VN12_03780), gnl_2 (VN12_17095), gnl_4 (VN12_22385).
* 2-Oxo-3-hydroxy-4-phosphobutanoate <=> O-Phospho-4-hydroxy-L-threonine. O-Phospho-4-hydroxy-L-threonine + 2-Oxoglutarate <=> 2-Oxo-3-hydroxy-4-phosphobutanoate + L-Glutamate (R05085, EC 2.6.1.52). Catalysed by phosphoserine aminotransferase: serC (VN12_14895).
* 3-Amino-2-oxopropyl phosphate => Pyridoxine phosphate. 3-Amino-2-oxopropyl phosphate + 1-Deoxy-D-xylulose 5-phosphate <=> Pyridoxine phosphate + Orthophosphate + 2 H2O (R05838, EC 2.6.99.2). Catalysed by pyridoxine 5-phosphate synthase: pdxJ (VN12_15600).
* Pyridoxine phosphate => Pyridoxal phosphate. Pyridoxine phosphate + Oxygen <=> Hydrogen peroxide + Pyridoxal phosphate (R00278, EC 1.4.3.5). Catalysed by pyridoxamine 5'-phosphate oxidase: pdxH (VN12_23125).
* D-Glyceraldehyde 3-phosphate => (5-Formylfuran-3-yl)methyl phosphate. (5-Formylfuran-3-yl)methyl phosphate + Orthophosphate + 2 H2O <=> 2 D-Glyceraldehyde 3-phosphate (R10935, EC 4.2.3.153). Catalysed by (5-formylfuran-3-yl)methyl phosphate synthase: VN12_12075.
* [5-(Aminomethyl)furan-3-yl]methyl diphosphate + gamma-Glutamyltyramine => (4-{4-[2-(gamma-L-Glutamylamino)ethyl]phenoxymethyl}furan-2-yl)methanamine. [5-(Aminomethyl)furan-3-yl]methyl diphosphate + gamma-Glutamyltyramine <=> (4-{4-[2-(gamma-L-Glutamylamino)ethyl]phenoxymethyl}furan-2-yl)methanamine + Diphosphate (R11040, EC 2.5.1.131). Catalysed by (4-(4-[2-(gamma-L-glutamylamino)ethyl]phenoxymethyl)furan-2-yl)methanamine synthase: VN12_07525.
* 3-Aminopropanal => beta-Alanine. 3-Aminopropanal + NAD+ + H2O <=> beta-Alanine + NADH + H+ (R00904, EC 1.2.1.3). Catalysed by aldehyde dehydrogenase (NAD+): betB (VN12_11985).
* 8-Amino-7-(carboxyamino)nonanoate => Dethiobiotin. 8-Amino-7-(carboxyamino)nonanoate + ATP <=> Dethiobiotin + ADP + Orthophosphate (R12934, EC 6.3.3.3). Catalysed by dethiobiotin synthetase: bioD1.
* 7,8-Dihydroneopterin 3'-triphosphate => 7,8-Dihydroneopterin. 7,8-Dihydroneopterin 3'-triphosphate + 3 H2O <=> 7,8-Dihydroneopterin + 3 Orthophosphate (R04620, EC 3.1.3.1). Catalysed by alkaline phosphatase D: phoD (VN12_12795).
* Chorismate => 4-Amino-4-deoxychorismate. Chorismate + L-Glutamine <=> 4-Amino-4-deoxychorismate + L-Glutamate (R01716, EC 2.6.1.85). Catalysed by para-aminobenzoate synthetase component I: pabB (VN12_18120).
* Phylloquinone => Phylloquinol. Phylloquinone + NADH + H+ <=> Phylloquinol + NAD+ (R03816, EC 1.6.5.2). Catalysed by NAD(P)H dehydrogenase (quinone): pnpB (VN12_11740).
* Heme => Heme O. Heme + H2O + trans,trans-Farnesyl diphosphate <=> Heme O + Diphosphate (R07411, EC 2.5.1.141). Catalysed by heme o synthase: ctaB (VN12_12125).
* Heme O => Heme A. Heme O + H2O + 2 Acceptor <=> Heme A + 2 Reduced acceptor (R07412, EC 1.17.99.9). Catalysed by heme a synthase: ctaA (VN12_12130).
* GTP => 7,8-Dihydroneopterin 3'-triphosphate. GTP + H2O <=> 7,8-Dihydroneopterin 3'-triphosphate + Formate (R00424, EC 3.5.4.16). Catalysed by GTP cyclohydrolase IA: folE (VN12_18950).
* 7,8-Dihydroneopterin 3'-triphosphate => 6-Pyruvoyltetrahydropterin. 7,8-Dihydroneopterin 3'-triphosphate <=> 6-Pyruvoyltetrahydropterin + Triphosphate (R04286, EC 4.2.3.12). Catalysed by 6-pyruvoyltetrahydropterin/6-carboxytetrahydropterin synthase: VN12_03850, queD (VN12_22990).
* 4-Methyl-5-(2-phosphooxyethyl)thiazole + 4-Amino-5-hydroxymethyl-2-methylpyrimidine diphosphate => Thiamin monophosphate. 4-Amino-5-hydroxymethyl-2-methylpyrimidine diphosphate + 4-Methyl-5-(2-phosphooxyethyl)thiazole <=> Diphosphate + Thiamin monophosphate (R03223, EC 2.5.1.3). Catalysed by thiamine-phosphate pyrophosphorylase: thiE.
* Menaquinone => Menaquinol. Menaquinone + H+ + NADH <=> Menaquinol + NAD+ (R02964, EC 1.6.5.2). Catalysed by NAD(P)H dehydrogenase (quinone): pnpB.
* NAD+ => NADP+. ATP + NAD+ <=> ADP + NADP+ (R00104, EC 2.7.1.23). Catalysed by NAD+ kinase: ppnK (VN12_18460).
* Dihydrofolate <=> Folate. Dihydrofolate + NAD+ <=> Folate + NADH + H+ (R02235, EC 1.5.1.3). Catalysed by dihydrofolate reductase: dfrA.
* Folate => Tetrahydrofolate. Tetrahydrofolate + 2 NAD+ <=> Folate + 2 NADH + 2 H+ (R00937, EC 1.5.1.3). Catalysed by dihydrofolate reductase: dfrA.
* Tetrahydrofolate <=> THF-L-glutamate. ATP + Tetrahydrofolate + L-Glutamate <=> ADP + Orthophosphate + THF-L-glutamate (R00942, EC 6.3.2.17). Catalysed by dihydrofolate synthase / folylpolyglutamate synthase: fgs.
* Folate => Tetrahydrofolate. Tetrahydrofolate + 2 NADP+ <=> Folate + 2 NADPH + 2 H+ (R00940, EC 1.5.1.3). Catalysed by dihydrofolate reductase: dfrA.
* Dihydrofolate <=> Folate. Dihydrofolate + NADP+ <=> Folate + NADPH + H+ (R02236, EC 1.5.1.3). Catalysed by dihydrofolate reductase: dfrA.
* UDP-glucuronate <=> UDP-D-galacturonate (R01385, EC 5.1.3.6). Catalysed by UDP-glucuronate 4-epimerase: lnpD (VN12_09125).
* 4-Amino-5-hydroxymethyl-2-methylpyrimidine => 4-Amino-2-methyl-5-(phosphooxymethyl)pyrimidine. ATP + 4-Amino-5-hydroxymethyl-2-methylpyrimidine <=> ADP + 4-Amino-2-methyl-5-(phosphooxymethyl)pyrimidine (R03471, EC 2.7.1.49). Catalysed by hydroxymethylpyrimidine/phosphomethylpyrimidine kinase: thiD.
* Enzyme N6-(dihydrolipoyl)lysine <=> Enzyme N6-(lipoyl)lysine. Enzyme N6-(dihydrolipoyl)lysine + NAD+ <=> Enzyme N6-(lipoyl)lysine + NADH + H+ (R07618, EC 1.8.1.4). Catalysed by dihydrolipoyl dehydrogenase: lpdA (VN12_08960), lpd (VN12_09535).
* L-Methionine => S-Adenosyl-L-methionine. Orthophosphate + Diphosphate + S-Adenosyl-L-methionine <=> ATP + L-Methionine + H2O (R00177, EC 2.5.1.6). Catalysed by S-adenosylmethionine synthetase: metK (VN12_03120).
* Cob(I)alamin => Cobamide coenzyme. ATP + Cob(I)alamin <=> Triphosphate + Cobamide coenzyme (R01492, EC 2.5.1.17). Catalysed by cob(I)alamin adenosyltransferase: yvqK.
* Biopterin => Tetrahydrobiopterin. Tetrahydrobiopterin + 2 NADP+ <=> Biopterin + 2 NADPH + 2 H+ (R01812, EC 1.5.1.33). Catalysed by pteridine reductase: fabG_8 (VN12_23180).
* 5,6,7,8-Tetrahydromethanopterin => Tetrahydrosarcinapterin. ATP + 5,6,7,8-Tetrahydromethanopterin + L-Glutamate <=> ADP + Orthophosphate + Tetrahydrosarcinapterin (R09594, EC 6.3.2.33). Catalysed by tetrahydromethanopterin:alpha-L-glutamate ligase: lysX (VN12_14460).
* L-Cysteine => [Enzyme]-S-sulfanylcysteine. [Enzyme]-cysteine + L-Cysteine <=> [Enzyme]-S-sulfanylcysteine + L-Alanine (R07460, EC 2.8.1.7). Catalysed by cysteine desulfurase: nifS (VN12_03860), iscS (VN12_18255).
* Octanoic acid => [Lipoyl-carrier protein E2]-N6-octanoyl-L-lysine. ATP + Octanoic acid + Lipoyl-carrier protein E2 <=> [Lipoyl-carrier protein E2]-N6-octanoyl-L-lysine + AMP + Diphosphate (R12429, EC 6.3.1.20). Catalysed by lipoate---protein ligase: lplJ (VN12_12755).
* Biopterin => 7,8-Dihydrobiopterin. 7,8-Dihydrobiopterin + NADP+ <=> Biopterin + NADPH + H+ (R12644, EC 1.5.1.33). Catalysed by pteridine reductase: fabG_8.
* 7,8-Dihydrobiopterin => Tetrahydrobiopterin. Tetrahydrobiopterin + NADP+ <=> 7,8-Dihydrobiopterin + NADPH + H+ (R11765, EC 1.5.1.3, 1.5.1.33). Catalysed by dihydrofolate reductase: dfrA; pteridine reductase: fabG_8.
* THF-polyglutamate <=> THF-polyglutamate. ATP + THF-polyglutamate(n) + L-Glutamate <=> ADP + Orthophosphate + THF-polyglutamate(n+1) (R04241, EC 6.3.2.17). Catalysed by dihydrofolate synthase / folylpolyglutamate synthase: fgs.

[Other genes on the map]
* folK (VN12_19050): 2-amino-4-hydroxy-6-hydroxymethyldihydropteridine pyrophosphokinase [K00950; EC 2.7.6.3]

[Modules complete in this genome]
* Adenine ribonucleotide biosynthesis, IMP => ADP,ATP (M00049)
* Pyrimidine ribonucleotide biosynthesis, UMP => UDP/UTP,CDP/CTP (M00052)
* NAD biosynthesis, aspartate => quinolinate => NAD (M00115)
* Pantothenate biosynthesis, valine/L-aspartate => pantothenate (M00119)
* Coenzyme A biosynthesis, pantothenate => CoA (M00120)
* Biotin biosynthesis, pimeloyl-ACP/CoA => biotin (M00123)
* Molybdenum cofactor biosynthesis, GTP => molybdenum cofactor (M00880)
* Heme biosynthesis, bacteria, glutamyl-tRNA => coproporphyrin III => heme (M00926)
* Menaquinone biosynthesis, futalosine pathway (M00930)
